Alternate Carbon and Nitrogen source, Nucleotide Metabolism in Pseudomonas putida KT2440
Subsystem of iJN1463_naringeninB12 (ivanmm25/FLYCOP_tools), a genome-scale metabolic model of Pseudomonas putida KT2440. It holds 3 reactions and 4 genes.
The model file names no subsystems; reactions are grouped by the subsystem or pathway that their identifiers have in BiGG, VMH, KEGG or MetaCyc, so a group may be only a fragment of its pathway.

1. 2 oxo 4 hydroxy 4 carboxy 5 ureidoimidazoline decarboxylase  alltn R producing (OHCUDC2)
   H+ + 5-Hydroxy-2-oxo-4-ureido-2,5-dihydro-1H-imidazole-5-carboxylate => Allantoin + CO2  (cytosol)
   Genes: PP_s0001

2. Allantoin racemase (ALLTNRA)
   Allantoin (alltn_R[c]) <=> Allantoin (alltn[c])  (cytosol)
   Genes: PP_4310

3. Beta ureidopropionase (BUP)
   3-Ureidoisobutyrate + 2 H+ + H2O => L-3-Amino-isobutanoate + CO2 + Ammonium  (cytosol)
   Genes: PP_0614 or PP_4034

Genes: PP_4310, PP_s0001, PP_0614, PP_4034